Pathway: One carbon pool by folate - Mycobacterium tuberculosis H37Ra
KEGG pathway mra00670
Organism: Mycobacterium tuberculosis H37Ra (Prokaryotes > Bacteria > Actinomycetota > Mycobacterium)
Projected from a reference pathway through KEGG orthologs, so not all of it need apply to this organism.
Class: Metabolism > Metabolism of cofactors and vitamins

## Methionine degradation (module M00035, partly present)
(1) L-Methionine => S-Adenosyl-L-methionine. Orthophosphate + Diphosphate + S-Adenosyl-L-methionine <=> ATP + L-Methionine + H2O (R00177, EC 2.5.1.6). Catalysed by S-adenosylmethionine synthetase: metK (MRA_1401).
(2) S-Adenosyl-L-methionine => S-Adenosyl-L-homocysteine. Reaction R04858. No gene is listed for this step.
(3) S-Adenosyl-L-homocysteine => L-Homocysteine. S-Adenosyl-L-homocysteine + H2O <=> Adenosine + L-Homocysteine (R00192, EC 3.13.2.1). Catalysed by adenosylhomocysteinase: sahH (MRA_3289).
(4) L-Serine + L-Homocysteine => L-Cystathionine. L-Serine + L-Homocysteine <=> L-Cystathionine + H2O (R01290, EC 4.2.1.22). Catalysed by cystathionine beta-synthase: cbs (MRA_1087).

## C1-unit interconversion, prokaryotes (module M00140, partly present)
(1) Tetrahydrofolate <=> 5,10-Methylenetetrahydrofolate. 5,10-Methylenetetrahydrofolate + Glycine + H2O <=> Tetrahydrofolate + L-Serine (R00945, EC 2.1.2.1). Catalysed by glycine hydroxymethyltransferase: glyA2 (MRA_0072), glyA1 (MRA_1104).
(2) 5,10-Methylenetetrahydrofolate <=> 5,10-Methenyltetrahydrofolate. 5,10-Methylenetetrahydrofolate + NADP+ <=> 5,10-Methenyltetrahydrofolate + NADPH (R01220, EC 1.5.1.5). Catalysed by methylenetetrahydrofolate dehydrogenase (NADP+) / methenyltetrahydrofolate cyclohydrolase: folD (MRA_3396).
(3) 5,10-Methenyltetrahydrofolate <=> 10-Formyltetrahydrofolate. 5,10-Methenyltetrahydrofolate + H2O <=> 10-Formyltetrahydrofolate + H+ (R01655, EC 3.5.4.9). Catalysed by methylenetetrahydrofolate dehydrogenase (NADP+) / methenyltetrahydrofolate cyclohydrolase: folD.
(4) 10-Formyltetrahydrofolate <=> Tetrahydrofolate. Reaction R00943. No gene is listed for this step.

## Further reactions
* 5-Methyltetrahydrofolate <=> Tetrahydrofolate. 5-Methyltetrahydrofolate + L-Homocysteine <=> Tetrahydrofolate + L-Methionine (R00946, EC 2.1.1.13). Catalysed by 5-methyltetrahydrofolate--homocysteine methyltransferase: metH (MRA_2139).
* Tetrahydrofolate <=> 5,10-Methylenetetrahydrofolate. [Protein]-S8-aminomethyldihydrolipoyllysine + Tetrahydrofolate <=> Dihydrolipoylprotein + 5,10-Methylenetetrahydrofolate + Ammonia (R04125, EC 2.1.2.10). Catalysed by glycine cleavage system T protein (aminomethyltransferase): gcvT (MRA_2227).
* 5,10-Methylenetetrahydrofolate <=> Dihydrofolate. dUMP + 5,10-Methylenetetrahydrofolate <=> Dihydrofolate + dTMP (R02101, EC 2.1.1.45). Catalysed by thymidylate synthase: thyA (MRA_2789).
* Dihydrofolate <=> Tetrahydrofolate. Tetrahydrofolate + NAD+ <=> Dihydrofolate + NADH + H+ (R00936, EC 1.5.1.3). Catalysed by dihydrofolate reductase: dfrA (MRA_2788).
* Dihydrofolate <=> Tetrahydrofolate. Tetrahydrofolate + NADP+ <=> Dihydrofolate + NADPH + H+ (R00939, EC 1.5.1.3). Catalysed by dihydrofolate reductase: dfrA.
* 5,10-Methylenetetrahydrofolate <=> Tetrahydrofolate. 5,10-Methylenetetrahydrofolate + dUMP + NADPH + H+ <=> Tetrahydrofolate + dTMP + NADP+ (R06613, EC 2.1.1.148). Catalysed by thymidylate synthase (FAD): thyX (MRA_2779).
* 5,10-Methenyltetrahydrofolate => Folinic acid. Folinic acid <=> 5,10-Methenyltetrahydrofolate + H2O (R02300, EC 2.1.2.10). Catalysed by glycine cleavage system T protein (aminomethyltransferase): gcvT.
* Folinic acid => 5,10-Methenyltetrahydrofolate. ATP + Folinic acid + H+ <=> ADP + Orthophosphate + 5,10-Methenyltetrahydrofolate (R02301, EC 6.3.3.2). Catalysed by 5-formyltetrahydrofolate cyclo-ligase: MRA_0999.
* 5,10-Methenyltetrahydrofolate => Tetrahydrofolate. 5'-Phosphoribosylglycinamide + 5,10-Methenyltetrahydrofolate + H2O <=> 5'-Phosphoribosyl-N-formylglycinamide + Tetrahydrofolate (R04326, EC 2.1.2.2). Catalysed by phosphoribosylglycinamide formyltransferase 1: purN (MRA_0963).
* 10-Formyltetrahydrofolate => Tetrahydrofolate. 10-Formyltetrahydrofolate + H2O <=> Formate + Tetrahydrofolate (R00944, EC 3.5.1.10). Catalysed by formyltetrahydrofolate deformylase: purU (MRA_2991).
* 10-Formyltetrahydrofolate <=> Tetrahydrofolate. 10-Formyltetrahydrofolate + 5'-Phosphoribosylglycinamide <=> Tetrahydrofolate + 5'-Phosphoribosyl-N-formylglycinamide (R04325, EC 2.1.2.2). Catalysed by phosphoribosylglycinamide formyltransferase 1: purN.
* 10-Formyltetrahydrofolate <=> Tetrahydrofolate. 10-Formyltetrahydrofolate + 1-(5'-Phosphoribosyl)-5-amino-4-imidazolecarboxamide <=> Tetrahydrofolate + 1-(5'-Phosphoribosyl)-5-formamido-4-imidazolecarboxamide (R04560, EC 2.1.2.3). Catalysed by phosphoribosylaminoimidazolecarboxamide formyltransferase / IMP cyclohydrolase: purH (MRA_0964).
* L-Homocysteine => L-Methionine. S-Methyl-L-methionine + L-Homocysteine <=> 2 L-Methionine (R11063, EC 2.1.1.10). Catalysed by homocysteine S-methyltransferase: mmuM (MRA_2484).
* Folate => Tetrahydrofolate. Tetrahydrofolate + 2 NAD+ <=> Folate + 2 NADH + 2 H+ (R00937, EC 1.5.1.3). Catalysed by dihydrofolate reductase: dfrA.
* Folate => Tetrahydrofolate. Tetrahydrofolate + 2 NADP+ <=> Folate + 2 NADPH + 2 H+ (R00940, EC 1.5.1.3). Catalysed by dihydrofolate reductase: dfrA.
* Folate <=> Dihydrofolate. Dihydrofolate + NAD+ <=> Folate + NADH + H+ (R02235, EC 1.5.1.3). Catalysed by dihydrofolate reductase: dfrA.
* Folate <=> Dihydrofolate. Dihydrofolate + NADP+ <=> Folate + NADPH + H+ (R02236, EC 1.5.1.3). Catalysed by dihydrofolate reductase: dfrA.

## Other genes on the map
* gcvB (MRA_1843): glycine dehydrogenase [K00281; EC 1.4.4.2]
* lpd (MRA_0468): dihydrolipoamide dehydrogenase Lpd [K00382; EC 1.8.1.4]
* gcvH (MRA_1838): glycine cleavage system protein H [K02437]

## Modules complete in this genome
* Glycine cleavage system (M00621)
